A KEGG organism pathway
Organism: Streptomyces sp. CCM_MD2014 (Prokaryotes > Bacteria > Actinomycetota > Streptomyces)
The steps and any description are KEGG's general ones. This genome's genes are matched to them by orthology.

Genes
* NI25_13235: ATP-dependent DNA helicase [K03657; EC 5.6.2.4]
* NI25_13255: ATP-dependent DNA helicase [K03657; EC 5.6.2.4]
* NI25_14940: ATP-dependent DNA helicase PcrA [K03657; EC 5.6.2.4]
* NI25_27875: hypothetical protein [K03657; EC 5.6.2.4]
* NI25_13755: exodeoxyribonuclease VII large subunit [K03601; EC 3.1.11.6]
* NI25_13760: exodeoxyribonuclease VII small subunit [K03602; EC 3.1.11.6]
* NI25_19345: single-stranded DNA-binding protein [K03111]
* NI25_25585: single-stranded DNA-binding protein [K03111]
* NI25_28855: DNA polymerase III subunit alpha [K02337; EC 2.7.7.7]
* NI25_19200: DNA polymerase III subunit beta [K02338; EC 2.7.7.7]
* NI25_20045: DNA polymerase III subunit gamma/tau [K02343; EC 2.7.7.7]
* NI25_26240: hypothetical protein [K02340; EC 2.7.7.7]
* NI25_17315: DNA polymerase III subunit delta' [K02341; EC 2.7.7.7]
* NI25_31545: DNA polymerase III subunit epsilon [K02342; EC 2.7.7.7]
* NI25_08945: DNA polymerase III subunit epsilon [K02342; EC 2.7.7.7]
* NI25_20280: DNA polymerase III subunit epsilon [K02342; EC 2.7.7.7]
* NI25_30070: DNA polymerase III subunit epsilon [K02342; EC 2.7.7.7]
* NI25_01395: DNA polymerase III [K02342; EC 2.7.7.7]
* NI25_35820: DNA ligase [K01972; EC 6.5.1.2]
* NI25_11750: NAD-dependent DNA ligase LigA [K01972; EC 6.5.1.2]

The pathway described above: Mismatch repair - Streptomyces sp. CCM_MD2014
KEGG pathway strd03430
Class: Genetic Information Processing > Replication and repair
